Beta oxidation of branched-chain fatty acids (mitochondrial) in Homo sapiens
Subsystem of ecModel_batch (SysBioChalmers/EnzymeConstrained_humanModels), a genome-scale metabolic model of Homo sapiens. It holds 13 reactions and 9 genes.

reaction | equation | compartment | EC | gene rule | PMID
(No1) | 4(R),8-dimethyl-nonanoyl-CoA [mitochondria] + FAD [mitochondria] + 1.4468e-05 prot_P11310 [extracellular] -> 4(R),8-dimethyl-trans-2-nonenoyl-CoA [mitochondria] + FADH2 [mitochondria] | several | - | ACADM | -
(No1) | 4(R),8-dimethyl-trans-2-nonenoyl-CoA [mitochondria] + H2O [mitochondria] + 4.9017e-08 prot_P30084 [extracellular] + 4.9017e-08 prot_P40939 [extracellular] + 4.9017e-08 prot_Q08426 [extracellular] -> 3(S)-hydroxy-4(R),8-dimethyl-nonanoyl-CoA [mitochondria] | several | - | HADHA and EHHADH and ECHS1 | -
(No1) | 3(S)-hydroxy-4(R),8-dimethyl-nonanoyl-CoA [mitochondria] + NAD+ [mitochondria] + 1.5288e-07 prot_P40939 [extracellular] + 1.5288e-07 prot_Q16836 [extracellular] + 1.5288e-07 prot_Q99714 [extracellular] -> 3-oxo-4(R),8-dimethyl-nonanoyl-CoA [mitochondria] + H+ [mitochondria] + NADH [mitochondria] | several | - | HSD17B10 and HADHA and HADH | -
(No1) | 3-oxo-4(R),8-dimethyl-nonanoyl-CoA [mitochondria] + CoA [mitochondria] + 1.8769e-05 prot_P40939 [extracellular] + 1.8769e-05 prot_P42765 [extracellular] + 1.8769e-05 prot_P55084 [extracellular] -> 2(R),6-dimethyl-heptanoyl-CoA [mitochondria] + acetyl-CoA [mitochondria] | several | - | HADHA and HADHB and ACAA2 | -
(No1) | 2(R),6-dimethyl-heptanoyl-CoA [mitochondria] + 4.5612e-06 prot_Q9UHK6 [extracellular] -> 2(S),6-dimethyl-heptanoyl-CoA [mitochondria] | several | - | AMACR | -
(No1) | 2(S),6-dimethyl-heptanoyl-CoA [mitochondria] + FAD [mitochondria] + 1.4468e-05 prot_P11310 [extracellular] -> 2,6-dimethyl-trans-2-heptenoyl-CoA [mitochondria] + FADH2 [mitochondria] | several | - | ACADM | -
(No1) | 2,6-dimethyl-trans-2-heptenoyl-CoA [mitochondria] + H2O [mitochondria] + 4.9017e-08 prot_P30084 [extracellular] + 4.9017e-08 prot_P40939 [extracellular] + 4.9017e-08 prot_Q08426 [extracellular] -> 3(S)-hydroxy-2(S),6-dimethyl-heptanoyl-CoA [mitochondria] | several | - | HADHA and EHHADH and ECHS1 | -
(No1) | 3(S)-hydroxy-2(S),6-dimethyl-heptanoyl-CoA [mitochondria] + NAD+ [mitochondria] + 1.5288e-07 prot_P40939 [extracellular] + 1.5288e-07 prot_Q16836 [extracellular] + 1.5288e-07 prot_Q99714 [extracellular] -> 3-oxo-(2S)-methylisocapryloyl-CoA [mitochondria] + H+ [mitochondria] + NADH [mitochondria] | several | - | HSD17B10 and HADHA and HADH | -
(No1) | 3-oxo-(2S)-methylisocapryloyl-CoA [mitochondria] + CoA [mitochondria] + 1.8769e-05 prot_P40939 [extracellular] + 1.8769e-05 prot_P42765 [extracellular] + 1.8769e-05 prot_P55084 [extracellular] -> 4-methyl-pentanoyl-CoA [mitochondria] + propanoyl-CoA [mitochondria] | several | - | HADHA and HADHB and ACAA2 | -
(No1) | 4-methyl-pentanoyl-CoA [mitochondria] + FAD [mitochondria] + 1.4468e-05 prot_P11310 [extracellular] -> 4-methyl-trans-2-pentenoyl-CoA [mitochondria] + FADH2 [mitochondria] | several | - | ACADM | -
(No1) | 4-methyl-trans-2-pentenoyl-CoA [mitochondria] + H2O [mitochondria] + 4.9017e-08 prot_P30084 [extracellular] + 4.9017e-08 prot_P40939 [extracellular] + 4.9017e-08 prot_Q08426 [extracellular] -> 3(S)-hydroxy-4-methyl-pentanoyl-CoA [mitochondria] | several | - | HADHA and EHHADH and ECHS1 | -
(No1) | 3(S)-hydroxy-4-methyl-pentanoyl-CoA [mitochondria] + NAD+ [mitochondria] + 1.5288e-07 prot_P40939 [extracellular] + 1.5288e-07 prot_Q16836 [extracellular] + 1.5288e-07 prot_Q99714 [extracellular] -> 3-oxo-4-methyl-pentanoyl-CoA [mitochondria] + H+ [mitochondria] + NADH [mitochondria] | several | - | HSD17B10 and HADHA and HADH | -
(No1) | 3-oxo-4-methyl-pentanoyl-CoA [mitochondria] + CoA [mitochondria] + 1.8769e-05 prot_P40939 [extracellular] + 1.8769e-05 prot_P42765 [extracellular] + 1.8769e-05 prot_P55084 [extracellular] -> acetyl-CoA [mitochondria] + isobutyryl-CoA [mitochondria] | several | - | HADHA and HADHB and ACAA2 | -